Propanoate metabolism in Propionibacterium acnes 6609
Subsystem of Path2Models BMID000000142057, a genome-scale metabolic model of Propionibacterium acnes 6609. It holds 16 reactions and 15 genes.
The model assigns no subsystems; reactions are grouped by the KEGG pathway of their KEGG reaction, so a group may be only a fragment of its pathway. Arrows are two-way because the pipeline did not curate directions.

1. 3-Hydroxypropionyl-CoA hydro-lyase, EC 4.2.1.116, 4.2.1.17
   H2O + acryloyl-CoA(4-) <-> 3-hydroxypropanoyl-CoA(4-)  (intracellular)
   Genes: TIB1ST10_09690
   KEGG R03045

2. ATP:propanoate adenylyltransferase, EC 2.8.3.1, 6.2.1.1, 6.2.1.17
   H(+) + ATP + propionate <-> diphosphate(3-) + propanoyl-AMP(1-)  (intracellular)
   Genes: TIB1ST10_04690 or TIB1ST10_04695
   KEGG R01354

3. Propionyladenylate:CoA propionyltransferase, EC 6.2.1.1, 6.2.1.17
   H(+) + AMP + propionyl-CoA(4-) <-> CoA + propanoyl-AMP(1-)  (intracellular)
   Genes: TIB1ST10_04690 or TIB1ST10_04695
   KEGG R00926

4. 3-oxopropanoate:NADP+ oxidoreductase (CoA-malonylating), EC 1.2.1.-, 1.2.1.18, 1.2.1.75
   H(+) + malonyl-CoA(5-) + NADPH <-> CoA + 3-oxopropanoate + NADP(+)  (intracellular)
   Genes: TIB1ST10_02355
   KEGG R00740

5. 3-Oxopropanoate:NAD+ oxidoreductase (decarboxylating, CoA-acetylating), EC 1.2.1.-, 1.2.1.18, 1.2.1.27
   CoA + 3-oxopropanoate + NAD(+) <-> NADH(2-) + CO(2) + acetyl-CoA(4-)  (intracellular)
   Genes: TIB1ST10_02355
   KEGG R00705

6. 3-Oxopropanoate:NADP+ oxidoreductase (decarboxylating, CoA-acetylating), EC 1.2.1.-, 1.2.1.18
   CO(2) + acetyl-CoA(4-) + NADPH <-> CoA + 3-oxopropanoate + NADP(+)  (intracellular)
   Genes: TIB1ST10_02355
   KEGG R00706

7. Acetyl-CoA:carbon-dioxide ligase (ADP-forming), EC 6.4.1.2
   H(+) + malonyl-CoA(5-) + ADP + phosphate <-> acetyl-CoA(4-) + ATP + bicarbonate  (intracellular)
   Genes: TIB1ST10_08840
   KEGG R00742

8. Propanoyl-CoA:carbon-dioxide ligase (ADP-forming), EC 6.4.1.3
   H(+) + (S)-methylmalonyl-CoA(5-) + ADP + phosphate <-> ATP + bicarbonate + propionyl-CoA(4-)  (intracellular)
   Genes: TIB1ST10_08770
   KEGG R01859

9. (S)-Methylmalonate semialdehyde:NAD+ oxidoreductase (CoA-propanoylating), EC 1.2.1.27
   CoA + NAD(+) + (S)-methylmalonate semialdehyde <-> NADH(2-) + CO(2) + propionyl-CoA(4-)  (intracellular)
   Genes: TIB1ST10_02355
   KEGG R00935

10. propanal:NAD+ oxidoreductase (CoA-acylating), EC 1.2.1.10, 1.2.1.27
   H(+) + NADH(2-) + propionyl-CoA(4-) <-> CoA + NAD(+) + propanal  (intracellular)
   Genes: TIB1ST10_08950
   KEGG R09097

11. 3-Oxopropanoate:NAD+ oxidoreductase (decarboxylating, CoA-acetylating), EC 1.2.1.18
   H(+) + NADH(2-) + (R)-methylmalonyl-CoA(5-) <-> CoA + NAD(+) + (S)-methylmalonate semialdehyde  (intracellular)
   Genes: TIB1ST10_02355
   KEGG R03381

12. 2-Hydroxybutyrate:NAD+ oxidoreductase, EC 1.1.1.27
   H(+) + NADH(2-) + 2-oxobutanoate <-> 2-hydroxybutyrate + NAD(+)  (intracellular)
   Genes: TIB1ST10_00065 or TIB1ST10_04585 or TIB1ST10_09945
   KEGG R01000

13. Succinate:CoA ligase (ADP-forming), EC 6.2.1.4, 6.2.1.5
   ADP + phosphate + succinyl-CoA(5-) <-> CoA + succinate(2-) + ATP  (intracellular)
   Genes: TIB1ST10_09015 or TIB1ST10_09020
   KEGG R00405

14. Succinate:CoA ligase (GDP-forming), EC 6.2.1.4
   H(+) + CoA + succinate(2-) + GTP <-> GDP(2-) + phosphate + succinyl-CoA(5-)  (intracellular)
   Genes: TIB1ST10_09015 or TIB1ST10_09020
   KEGG R00432

15. (R)-Methylmalonyl-CoA CoA-carbonylmutase, EC 5.4.99.2
   succinyl-CoA(5-) <-> (R)-methylmalonyl-CoA(5-)  (intracellular)
   Genes: TIB1ST10_03080 or TIB1ST10_03085
   KEGG R00833

16. Methylmalonyl-CoA epimerase, EC 5.1.99.1
   (R)-methylmalonyl-CoA(5-) <-> (S)-methylmalonyl-CoA(5-)  (intracellular)
   Genes: TIB1ST10_05670
   KEGG R02765